Cell wall biosynthesis in Escherichia coli O157 H7 str TW14359
Subsystem of AGORA2 Escherichia coli O157 H7 str TW14359, a genome-scale metabolic model of Escherichia coli O157 H7 str TW14359, version 2.01. It holds 36 reactions and 22 genes.

1. Ethanolamine ammonia-lyase, EC 4.3.1.7
   Ethanolamine → Acetaldehyde + Ammonium  (cytosol)
   Genes: ECSP_RS17640 or ECSP_RS17635

2. glucosamine-1-phosphate N-acetyltransferase, EC 2.3.1.157
   Acetyl-CoA + D-Glucosamine 1-phosphate → N-Acetyl-D-glucosamine 1-phosphate + CoA + H+  (cytosol)
   Genes: 544404.4.4862_5_4.peg

3. glutamine synthetase (uaaAgld), EC 6.3.1.2
   ATP + Ammonium + Undecaprenyl-diphospho-N-acetylmuramoyl-(N-acetylglucosamine)-L-alanyl-D-glutamyl-L-lysyl-D-alanyl-D-alanine → ADP + H+ + phosphate + Undecaprenyl-diphospho-N-acetylmuramoyl-(N-acetylglucosamine)-L-alanyl-D-glutaminyl-L-lysyl-D-alanyl-D-alanine  (cytosol)
   Genes: ECSP_RS25585

4. 3-hydroxybutyryl-CoA dehydrogenase, EC 1.1.1.157
   3-hydroxyadipyl-CoA + NAD+ → 2 H+ + NADH + 3-Oxoadipyl-CoA  (cytosol)

5. Hexadecanoyl(palmitoyl)-glycerol-3-phosphate O-acyltransferase
   Glycerol 3-phosphate + fa6coa,Iso-C16:0 CoA Isohexadecanoyl-CoA ⇌ 1-hexadecanoyl-sn-glycerol 3-phosphate + CoA  (cytosol)
   Genes: ECSP_RS26610 or (ECSP_RS07170 and ECSP_RS20985)

6. phosphoglucosamine mutase, EC 5.4.2.10
   D-Glucosamine 1-phosphate ⇌ D-Glucosamine 6-phosphate  (cytosol)
   Genes: 544404.4.4215_3.peg

7. Stearoyl-glycerol-3-phosphate O-acyltransferase
   Glycerol 3-phosphate + Stearoyl-CoA (n-C18:0CoA) → 1-octadecanoyl-sn-glycerol 3-phosphate + CoA  (cytosol)
   Genes: ECSP_RS26610 or (ECSP_RS07170 and ECSP_RS20985)

8. Tetradecanoyl-CoA(myristoyl)-glycerol-3-phosphate O-acyltransferase
   Glycerol 3-phosphate + Tetradecanoyl-CoA (n-C14:0CoA) ⇌ 1-tetradecanoyl-sn-glycerol 3-phosphate + CoA  (cytosol)
   Genes: ECSP_RS26610 or (ECSP_RS07170 and ECSP_RS20985)

9. dTDP-4-amino-4,6-dideoxy-D-glucose transaminase, EC 2.6.1.59
   dTDP-4-dehydro-6-deoxy-alpha-D-glucose(2-) + L-glutamate → 2-Oxoglutarate + dTDP-4-amino-4,6-dideoxy-D-galactose  (cytosol)
   Genes: ECSP_RS25165

10. dTDP-4-amino-4,6-dideoxy-D-glucose acetyltransferase, EC 2.3.1.210
   Acetyl-CoA + dTDP-4-amino-4,6-dideoxy-D-galactose → CoA + dTDP-4-acetamido-4,6-dideoxy-D-galactose + H+  (cytosol)
   Genes: ECSP_RS25160

11. DTDP-4-Dehydrorhamnose 3, 5-Epimerase, EC 5.1.3.13
   dTDP-4-dehydro-6-deoxy-alpha-D-glucose(2-) → dTDP-4-dehydro-6-deoxy-L-mannose(2-)  (cytosol)

12. myristoyl-lipoteichoic acid synthesis (n=24), linked, N-acetylglucosamine substituted, EC 2.7.8.-
   Myristoyllipoteichoic acid (n=24), linked, unsubstituted + 24 UDP-N-acetyl-alpha-D-glucosamine(2-) ⇌ 24 H+ + Myristoyllipoteichoic acid (n=24), linked, N-acetyl-D-glucosamine + 24 UDP  (cytosol)
   Genes: ECSP_RS25130

13. palmitoyl-lipoteichoic acid synthesis (n=24), linked, N-acetylglucosamine substituted, EC 2.7.8.-
   Palmitoyllipoteichoic acid (n=24), linked, unsubstituted + 24 UDP-N-acetyl-alpha-D-glucosamine(2-) ⇌ 24 H+ + Palmitoyllipoteichoic acid (n=24), linked, N-acetyl-D-glucosamine + 24 UDP  (cytosol)
   Genes: ECSP_RS25130

14. stearoyl-lipoteichoic acid synthesis (n=24), linked, N-acetylglucosamine substituted, EC 2.7.8.-
   Stearoyllipoteichoic acid (n=24), linked, unsubstituted + 24 UDP-N-acetyl-alpha-D-glucosamine(2-) ⇌ 24 H+ + Stearoyllipoteichoic acid (n=24), linked, N-acetyl-D-glucosamine + 24 UDP  (cytosol)
   Genes: ECSP_RS25130

15. anteisopentadecanoyl-lipoteichoic acid synthesis (n=24), linked, N-acetylglucosamine substituted, EC 2.7.8.-
   Anteisopentadecanoyllipoteichoic acid (n=24), linked, unsubstituted + 24 UDP-N-acetyl-alpha-D-glucosamine(2-) ⇌ Anteisopentadecanoyllipoteichoic acid (n=24), linked, N-acetyl-D-glucosamine + 24 H+ + 24 UDP  (cytosol)
   Genes: ECSP_RS25130

16. anteisoheptadecanoyl-lipoteichoic acid synthesis (n=24), linked, N-acetylglucosamine substituted, EC 2.7.8.-
   Anteisoheptadecanoyllipoteichoic acid (n=24), linked, unsubstituted + 24 UDP-N-acetyl-alpha-D-glucosamine(2-) ⇌ Anteisoheptadecanoyllipoteichoic acid (n=24), linked, N-acetyl-D-glucosamine + 24 H+ + 24 UDP  (cytosol)
   Genes: ECSP_RS25130

17. isotetradecanoyl-lipoteichoic acid synthesis (n=24), linked, N-acetylglucosamine substituted, EC 2.7.8.-
   Isotetradecanoyllipoteichoic acid (n=24), linked, unsubstituted + 24 UDP-N-acetyl-alpha-D-glucosamine(2-) ⇌ 24 H+ + Isotetradecanoyllipoteichoic acid (n=24), linked, N-acetyl-D-glucosamine + 24 UDP  (cytosol)
   Genes: ECSP_RS25130

18. isopentadecanoyl-lipoteichoic acid synthesis (n=24), linked, N-acetylglucosamine substituted, EC 2.7.8.-
   Isopentadecanoyllipoteichoic acid (n=24), linked, unsubstituted + 24 UDP-N-acetyl-alpha-D-glucosamine(2-) ⇌ 24 H+ + Isopentadecanoyllipoteichoic acid (n=24), linked, N-acetyl-D-glucosamine + 24 UDP  (cytosol)
   Genes: ECSP_RS25130

19. isohexadecanoyl-lipoteichoic acid synthesis (n=24), linked, N-acetylglucosamine substituted, EC 2.7.8.-
   Isohexadecanoyllipoteichoic acid (n=24), linked, unsubstituted + 24 UDP-N-acetyl-alpha-D-glucosamine(2-) ⇌ 24 H+ + Isohexadecanoyllipoteichoic acid (n=24), linked, N-acetyl-D-glucosamine + 24 UDP  (cytosol)
   Genes: ECSP_RS25130

20. isoheptadecanoyl-lipoteichoic acid synthesis (n=24), linked, N-acetylglucosamine substituted, EC 2.7.8.-
   Isoheptadecanoyllipoteichoic acid (n=24), linked, unsubstituted + 24 UDP-N-acetyl-alpha-D-glucosamine(2-) ⇌ 24 H+ + Isoheptadecanoyllipoteichoic acid (n=24), linked, N-acetyl-D-glucosamine + 24 UDP  (cytosol)
   Genes: ECSP_RS25130

21. UDP-N-acetylenolpyruvoylglucosamine reductase, EC 1.1.1.158
   H+ + NADPH + UDP-N-acetyl-3-O-(1-carboxyvinyl)-D-glucosamine → NADP+ + UDP-N-acetylmuramate  (cytosol)
   Genes: ECSP_RS26205

22. UDP-N-acetylmuramoyl-L-alanine synthetase, EC 6.3.2.8
   L-alanine + ATP + UDP-N-acetylmuramate → ADP + H+ + phosphate + UDP-N-acetylmuramoyl-L-alanine  (cytosol)
   Genes: ECSP_RS00490

23. UDP-N-acetylmuramoyl-L-alanyl-D-glutamate synthetase, EC 6.3.2.9
   ATP + D-Glutamate + UDP-N-acetylmuramoyl-L-alanine → ADP + H+ + phosphate + UDP-N-acetylmuramoyl-L-alanyl-D-glutamate  (cytosol)
   Genes: ECSP_RS00475

24. UDP-N-acetylmuramoyl-L-alanyl-D-glutamyl-meso-2,6-diaminopimelate synthetase, EC 6.3.2.13
   meso-2,6-Diaminoheptanedioate + ATP + UDP-N-acetylmuramoyl-L-alanyl-D-glutamate → ADP + H+ + phosphate + UDP-N-acetylmuramoyl-L-alanyl-D-gamma-glutamyl-meso-2,6-diaminopimelate  (cytosol)
   Genes: ECSP_RS00460

25. UDP-N-acetylmuramoyl-L-alanyl-D-glutamyl-meso-2,6-diaminopimeloyl-D-alanyl-D-alanine synthetase, EC 6.3.2.15
   D-Alanyl-D-alanine + ATP + UDP-N-acetylmuramoyl-L-alanyl-D-gamma-glutamyl-meso-2,6-diaminopimelate → ADP + H+ + phosphate + UDP-N-acetylmuramoyl-L-alanyl-D-glutamyl-meso-2,6-diaminopimeloyl-D-alanyl-D-alanine  (cytosol)

26. phospho-N-acetylmuramoyl-pentapeptide-transferase (meso-2,6-diaminopimelate), EC 2.7.8.13
   Undecaprenyl phosphate + UDP-N-acetylmuramoyl-L-alanyl-D-glutamyl-meso-2,6-diaminopimeloyl-D-alanyl-D-alanine → Undecaprenyl-diphospho-N-acetylmuramoyl-L-alanyl-D-glutamyl-meso-2,6-diaminopimeloyl-D-alanyl-D-alanine + UMP  (cytosol)
   Genes: ECSP_RS00470

27. UDP-N-acetylglucosamine-N-acetylmuramyl-(pentapeptide)pyrophosphoryl-undecaprenol N-acetylglucosamine transferase, EC 2.4.1.227
   UDP-N-acetyl-alpha-D-glucosamine(2-) + Undecaprenyl-diphospho-N-acetylmuramoyl-L-alanyl-D-glutamyl-meso-2,6-diaminopimeloyl-D-alanyl-D-alanine → H+ + Undecaprenyl-diphospho-N-acetylmuramoyl-(N-acetylglucosamine)-L-ala-D-glu-meso-2,6-diaminopimeloyl-D-ala-D-ala + UDP  (cytosol)
   Genes: ECSP_RS00485

28. glutamine synthetase (uaagmda), EC 6.3.1.2
   ATP + Ammonium + Undecaprenyl-diphospho-N-acetylmuramoyl-(N-acetylglucosamine)-L-ala-D-glu-meso-2,6-diaminopimeloyl-D-ala-D-ala → ADP + H+ + phosphate + Undecaprenyl-diphospho-N-acetylmuramoyl-(N-acetylglucosamine)-L-alanyl-D-glutaminyl-meso-2,6-diaminopimeloyl-D-alanyl-D-alanine  (cytosol)
   Genes: ECSP_RS25585

29. Peptidoglycan subunit synthesis
   Peptidoglycan polymer (n-1 subunits) + H+ + Undecaprenyl-diphospho-N-acetylmuramoyl-(N-acetylglucosamine)-L-ala-D-glu-meso-2,6-diaminopimeloyl-D-ala-D-ala → Peptidoglycan polymer (n subunits) + CO2 + Undecaprenyl diphosphate  (cytosol)
   Genes: ECSP_RS22575 or ECSP_RS00785

30. undecaprenyl-diphosphatase, EC 3.6.1.27
   H2O + Undecaprenyl diphosphate → H+ + phosphate + Undecaprenyl phosphate  (cytosol)
   Genes: ECSP_RS20975

31. UDP-N-acetylglucosamine:undecaprenylphosphate N-acetylglucosamine -1-phosphate transferase, EC 2.7.8.33
   UDP-N-acetyl-alpha-D-glucosamine(2-) + Undecaprenyl phosphate → UMP + Undecaprenyl diphospho N-acetyl-glucosamine  (cytosol)
   Genes: ECSP_RS25130

32. phospho-N-acetylmuramoyl-pentapeptide-transferase (gamma-glutamate), EC 2.7.8.13
   UDP-N-acetylmuramoyl-L-alanyl-gamma-D-glutamyl-L-lysyl-D-alanyl-D-alanine + Undecaprenyl phosphate → Undecaprenyl-diphospho-N-acetylmuramoyl-L-alanyl-gamma-D-glutamyl-L-lysyl-D-alanyl-D-alanine + UMP  (cytosol)
   Genes: ECSP_RS00470

33. UDP-N-acetylglucosamine-N-acetylmuramyl-(pentapeptide)pyrophosphoryl-undecaprenol N-acetylglucosamine transferase, EC 2.4.1.227
   Undecaprenyl-diphospho-N-acetylmuramoyl-L-alanyl-gamma-D-glutamyl-L-lysyl-D-alanyl-D-alanine + UDP-N-acetyl-alpha-D-glucosamine(2-) → H+ + Undecaprenyl-diphospho-N-acetylmuramoyl-(N-acetylglucosamine)-L-alanyl-gamma-D-glutamyl-L-lysyl-D-alanyl-D-alanine + UDP  (cytosol)
   Genes: ECSP_RS00485

34. glutamine synthetase (uaaGgla), EC 6.3.1.2
   ATP + Ammonium + Undecaprenyl-diphospho-N-acetylmuramoyl-(N-acetylglucosamine)-L-alanyl-gamma-D-glutamyl-L-lysyl-D-alanyl-D-alanine → ADP + H+ + phosphate + Undecaprenyl-diphospho-N-acetylmuramoyl-(N-acetylglucosamine)-L-alanyl-D-isoglutaminyl-L-lysyl-D-alanyl-D-alanine  (cytosol)
   Genes: ECSP_RS25585

35. Undecaprenyl diphosphate synthase, EC 2.5.1.31
   Farnesyl diphosphate + 8 Isopentenyl diphosphate → 8 Diphosphate + Undecaprenyl diphosphate  (cytosol)
   Genes: ECSP_RS00900

36. URFGTT, EC 2.1.1.-
   2-Octaprenyl-6-methoxy-1,4-benzoquinone + S-Adenosyl-L-methionine → 2-Octaprenyl-3-methyl-6-methoxy-1,4-benzoquinone + S-Adenosyl-L-homocysteine + H+  (cytosol)
   Genes: 544404.4.4957_13.peg

Genes: ECSP_RS25130, ECSP_RS17640, ECSP_RS17635, 544404.4.4862_5_4.peg, ECSP_RS25585, ECSP_RS26610, ECSP_RS07170, ECSP_RS20985, ECSP_RS00470, ECSP_RS22575, ECSP_RS00785, 544404.4.4215_3.peg, ECSP_RS25160, ECSP_RS25165, ECSP_RS00460, ECSP_RS00485, ECSP_RS00475, ECSP_RS00490, ECSP_RS26205, ECSP_RS20975, ECSP_RS00900, 544404.4.4957_13.peg